Path2Models BMID000000141128: Biosynthesis of siderophore group nonribosomal peptides
Organism: Pantoea sp. (strain At-9b)
4 reactions and 7 genes.
The model assigns no subsystems; reactions are grouped by the KEGG pathway of their KEGG reaction, so a group may be only a fragment of its pathway. Arrows are two-way because the pipeline did not curate directions.

reaction | equation | compartment | EC | gene rule | PMID
MNXR3070_i: chorismate hydroxymutase | chorismate(2-) <=> isochorismate(2-) | intracellular | 5.4.4.2, 5.4.99.6 | Pat9b_0485 or Pat9b_4767 or MetaCyc_GI0L_505_MONOMER | -
MNXR9228_i: isochorismate pyruvate-lyase (salicylate-forming) | pyruvate + salicylate <=> isochorismate(2-) | intracellular | 4.2.99.21 | Pat9b_4767 | -
MNXR3071_i: Isochorismate pyruvate-hydrolase | H2O + isochorismate(2-) <=> 2,3-dihydroxy-2,3-dihydrobenzoate + pyruvate | intracellular | 3.3.2.1 | Pat9b_0483 or MetaCyc_GI0L_503_MONOMER | -
MNXR1542_i: 2,3-dihydro-2,3-dihydroxybenzoate:NAD+ oxidoreductase | H(+) + NADH(2-) + 2,3-dihydroxybenzoate <=> 2,3-dihydroxy-2,3-dihydrobenzoate + NAD(+) | intracellular | 1.3.1.28 | Pat9b_0482 or MetaCyc_GI0L_502_MONOMER | -

Genes: Pat9b_0485, Pat9b_4767, MetaCyc_GI0L_505_MONOMER, Pat9b_0482, MetaCyc_GI0L_502_MONOMER, Pat9b_0483, MetaCyc_GI0L_503_MONOMER